One subsystem of 57040.0 (lanl/friendlyNets), a genome-scale metabolic model of Malonomonas rubra: 10 reactions and 7 genes.
The model file names no subsystems; reactions are grouped by the subsystem or pathway that their identifiers have in BiGG, VMH, KEGG or MetaCyc, so a group may be only a fragment of its pathway.

- S-Adenosyl-L-methionine + Malonyl-acyl-carrierprotein- <=> S-Adenosyl-homocysteine + Malonyl-acp-methyl-ester in the cytosol. rxn41452_c0 (EC 2.1.1.197), encoded by SHI45642.1.
- Malonyl-acp-methyl-ester + Malonyl-acyl-carrierprotein- <=> CO2 + ACP + 3-Ketoglutaryl-ACP-methyl-ester in the cytosol. 3-oxo-glutaryl-[acp] methyl ester synthase, encoded by SHJ70924.1 or SHI71383.1.
- 3-Ketoglutaryl-ACP-methyl-ester + NADPH + H+ <=> 3-Hydroxyglutaryl-ACP-methyl-ester + NADP in the cytosol. 3-oxo-glutaryl-[acp] methyl ester reductase (EC 1.1.1.100), encoded by SHI71439.1.
- 3-Hydroxyglutaryl-ACP-methyl-ester => H2O + Enoylglutaryl-ACP-methyl-esters in the cytosol. RXN-11477 (EC 4.2.1.59), encoded by SHI57417.1.
- Enoylglutaryl-ACP-methyl-esters + NADPH + H+ <=> Glutaryl-ACP-methyl-esters + NADP in the cytosol. RXN-11478 (EC 1.3.1.10), encoded by SHI56451.1.
- Malonyl-acyl-carrierprotein- + Glutaryl-ACP-methyl-esters => CO2 + ACP + 3-Ketopimeloyl-ACP-methyl-esters in the cytosol. RXN-11479 (EC 2.3.1.41), no gene assigned.
- 3-Ketopimeloyl-ACP-methyl-esters + NADPH + H+ <=> NADP + 3-hydroxypimeloyl-ACP-methyl-esters in the cytosol. 3-oxo-pimeloyl-[acp] methyl ester reductase (EC 1.1.1.100), encoded by SHI71439.1.
- 3-hydroxypimeloyl-ACP-methyl-esters => H2O + Enoylpimeloyl-ACP-methyl-esters in the cytosol. RXN-11481 (EC 4.2.1.59), encoded by SHI57417.1.
- Enoylpimeloyl-ACP-methyl-esters + NADPH + H+ <=> NADP + O-[S-(6-methoxycarbonylhexanoyl)pantetheine-4'-phosphoryl]-L-serine(1-) residue in the cytosol. RXN-11482 (EC 1.3.1.10), encoded by SHI56451.1.
- 2 S-Adenosyl-L-methionine + L-Cysteine + Dethiobiotin => L-Alanine + 2 L-Methionine + BIOT + 2 5'-Deoxyadenosine in the cytosol. biotin synthase (EC 2.8.1.6), encoded by SHI44985.1.

Subsystem: biotin biosynthesis I